Generated from BioCyc Pathway/Genome Database (bernardnguyen/RetSynth): petroselinate biosynthesis
Organism: an organism or community that the file does not name
6 reactions and 6 genes.

reaction | equation | compartment | EC | gene rule | PMID
RXN-8390 | a palmitoyl-[acp] + 2 a reduced ferredoxin [iron-sulfur] cluster + oxygen + 2 H+ -> a (4Z)-hexadec-4-enoyl-[acp] + 2 an oxidized ferredoxin [iron-sulfur] cluster + 2 H2O | CCO-CYTOSOL | 1.14.19.11 | (G-44306) or (G-43826) | -
RXN-8391 | a (4Z)-hexadec-4-enoyl-[acp] + a malonyl-[acp] + H+ -> a 3-oxo-petroselinoyl-[acp] + a holo-[acyl-carrier protein] + CO2 | CCO-CYTOSOL | 2.3.1.179 | G-9661 | -
RXN-9552: 3-oxo-petroslinoyl-[acyl-carrier protein] reductase | a 3-oxo-petroselinoyl-[acp] + NADPH + H+ -> a (3R)-3-hydroxypetroselinoyl-[acp] + NADP+ | CCO-CYTOSOL | 1.1.1.100 | b1093 | -
RXN-9553: 3-hydroxypetroselinoyl-[acyl-carrier protein] dehydratase | a (3R)-3-hydroxypetroselinoyl-[acp] -> a (2E,6Z)-octadeca-2,6-dienoyl-[acp] + H2O | CCO-CYTOSOL | 4.2.1.- | () or (b0180) or (b0954) | -
RXN-9554: Petrosel-2-enoyl acyl-carrier-protein reductase | a (2E,6Z)-octadeca-2,6-dienoyl-[acp] + NADPH + H+ -> a petroselinoyl-[acp] + NADP+ | CCO-CYTOSOL | 1.3.1.- | - | -
RXN-9551 | a petroselinoyl-[acp] + H2O -> petroselinate + a holo-[acyl-carrier protein] + H+ | CCO-CYTOSOL | 3.1.2.14 | - | -

Genes: b0180, b0954, G-9661, b1093, G-44306, G-43826